One subsystem of AGORA2 Alistipes timonensis JC136, a genome-scale metabolic model of Alistipes timonensis JC136, version 2.01: 3 reactions and 2 genes.

1. Guanine Phosphoribosyltransferase, EC 2.4.2.22, 2.4.2.7, 2.4.2.8
   Guanine + 5-Phospho-alpha-D-ribose 1-diphosphate => GMP + Diphosphate  (cytosol)
   Genes: hpt

2. Hypoxanthine Phosphoribosyltransferase (Hypoxanthine), EC 2.4.2.8
   Hypoxanthine + 5-Phospho-alpha-D-ribose 1-diphosphate => IMP + Diphosphate  (cytosol)
   Genes: hpt

3. uracil phosphoribosyltransferase, EC 2.4.2.9
   5-Phospho-alpha-D-ribose 1-diphosphate + uracil => Diphosphate + UMP  (cytosol)
   Genes: unknown gene and upp

Genes: hpt, upp

Subsystem: Nucleotide salvage pathway